Pathway: Carbon fixation pathways in prokaryotes - Bacillus thuringiensis YWC2-8
KEGG pathway bthy00720
Organism: Bacillus thuringiensis YWC2-8 (Prokaryotes > Bacteria > Bacilli > Bacillus)
Derived from the reference map by orthology, which does not show that the pathway is active here.
Only part of this genome's gene assignments is listed here.
Class: Metabolism > Energy metabolism

Carbon fixation is an important pathway for autotrophs living in various environments. Plants and cyanobacteria fix CO2 as organic compounds using solar energy mainly by the reductive pentose phosphate cycle (also called Calvin cycle, Calvin-Benson cycle, or Calvin-Benson-Bassham cycle). There are, at least, five additional carbon fixation pathways known to exist in autotrophic bacteria and archaea, which differ in reducing compounds, energy source, and oxygen sensitivity of enzymes. (i) The reductive citric acid cycle (Arnon-Buchanan cycle) is found in microaerophiles and anaerobes, such as green sulfur bacteria. In one complete turn of this cycle, four molecules of CO2 are fixed by the enzymes that are sensitive to oxygen, resulting in the production of one molecule of oxaloacetate, which is itself an intermediate of the cycle. (ii) The reductive acetyl-CoA pathway (Wood-Ljungdahl pathway) is found in strictly anaerobic bacteria and archaea (Proteobacteria, Planctomycetes, Spirochaetes, and Euryarchaeota), some of which are methane-forming. A bifunctional enzyme, carbon monoxide dehydrogenase/acetyl-CoA synthase, catalyzes the reactions from CO2 to CO and from CO2 to a methyl group, and then to generate acetyl-CoA. (iii) The 3-hydroxypropionate bicycle is found in some green non-sulphur bacteria of the family Chloroflexaceae. In one complete turn of this bicycle, three molecules of bicarbonate are converted into one molecule of pyruvate. In addition, this bicycle provides the secondary benefit of useful intermediates for biosynthesis: acetyl-CoA, glyoxylate, and succinyl-CoA. (iv) The hydroxypropionate-hydroxybutyrate cycle is found in aerobic Crenarchaeota, Acidianus, Metallosphaera, and Sulfolobales. Some of the intermediates and the carboxylation reactions are the same as in the 3-hydroxypropionate bicycle. One complete turn of this cycle generates two molecules of acetyl-CoA, one of which is reutilized in the the cycle and the other is removed for cell material biosynthesis. (v) The dicarboxylate-hydroxybutyrate cycle was named after its intermediates: succinate (a kind of dicarboxylate) and hydroxybutyrate. This cycle has been found only in Ignicoccus hospitals, a strictly anaerobic hyperthermophilic archaea. Recent genome study suggests that this cycle may exist in Desulfurococcales (to which Ignicoccus belongs) and Thermoproteales (a taxon close to the origin of archaea). The first half of the cycle, from acetyl-CoA to succinate-CoA, corresponds to the reductive citric acid cycle and the latter half of the cycle, from succinate-CoA to two molecules of acetyl-CoA, corresponds to the hydroxypropionate-hydroxybutyrate cycle.

## Phosphate acetyltransferase-acetate kinase pathway, acetyl-CoA => acetate (module M00579, complete in this genome)
Step 1: Acetyl-CoA <=> Acetyl phosphate. Acetyl-CoA + Orthophosphate <=> CoA + Acetyl phosphate (R00230, EC 2.3.1.8). Catalysed by phosphate acetyltransferase: eutD (AQ980_02355).
Step 2: Acetyl phosphate <=> Acetate. ATP + Acetate <=> ADP + Acetyl phosphate (R00315, EC 2.7.2.1). Catalysed by acetate kinase: AQ980_06690.

## Further reactions
Acetyl-CoA => Malonyl-CoA. ATP + Acetyl-CoA + HCO3- <=> ADP + Orthophosphate + Malonyl-CoA (R00742, EC 6.4.1.2). Catalysed by acetyl-CoA carboxylase, biotin carboxylase subunit: AQ980_08905, AQ980_13880; acetyl-CoA carboxylase carboxyl transferase subunit alpha: AQ980_06875; acetyl-CoA carboxylase carboxyl transferase subunit beta: AQ980_06870; acetyl-CoA carboxylase biotin carboxyl carrier protein: AQ980_08900, AQ980_13885.
(S)-Methylmalonyl-CoA => (R)-Methylmalonyl-CoA. (R)-Methylmalonyl-CoA <=> (S)-Methylmalonyl-CoA (R02765, EC 5.1.99.1). Catalysed by methylmalonyl-CoA/ethylmalonyl-CoA epimerase: AQ980_20620.
Succinate <=> Fumarate. Quinone + Succinate <=> Hydroquinone + Fumarate (R02164, EC 1.3.5.1). Catalysed by succinate dehydrogenase flavoprotein subunit: sdhA (AQ980_07310); succinate dehydrogenase iron-sulfur subunit: sdhB (AQ980_07315); succinate dehydrogenase cytochrome b subunit: AQ980_07305.
Fumarate <=> (S)-Malate. (S)-Malate <=> Fumarate + H2O (R01082, EC 4.2.1.2). Catalysed by fumarate hydratase, class I: AQ980_28295; fumarate hydratase, class II: AQ980_21210.
Acetoacetyl-CoA => Acetyl-CoA. 2 Acetyl-CoA <=> CoA + Acetoacetyl-CoA (R00238, EC 2.3.1.9). Catalysed by acetyl-CoA C-acetyltransferase: AQ980_02600, AQ980_09800, AQ980_11810.
Acetyl-CoA => Pyruvate. 2 Reduced ferredoxin + Acetyl-CoA + CO2 + 2 H+ <=> 2 Oxidized ferredoxin + Pyruvate + CoA (R01196, EC 1.2.7.11). Catalysed by 2-oxoglutarate/2-oxoacid ferredoxin oxidoreductase subunit alpha: AQ980_11055; 2-oxoglutarate/2-oxoacid ferredoxin oxidoreductase subunit beta: AQ980_11060.
Pyruvate => Oxaloacetate. ATP + Pyruvate + HCO3- <=> ADP + Orthophosphate + Oxaloacetate (R00344, EC 6.4.1.1). Catalysed by pyruvate carboxylase: AQ980_10185.
Oxaloacetate => (S)-Malate. (S)-Malate + NAD+ <=> Oxaloacetate + NADH + H+ (R00342, EC 1.1.1.37). Catalysed by malate dehydrogenase: AQ980_06920.
Succinate => Succinyl-CoA. ATP + Succinate + CoA <=> ADP + Orthophosphate + Succinyl-CoA (R00405, EC 6.2.1.5). Catalysed by succinyl-CoA synthetase beta subunit: sucC (AQ980_10750).
Succinyl-CoA => 2-Oxoglutarate. 2 Reduced ferredoxin + Succinyl-CoA + CO2 + 2 H+ <=> 2 Oxidized ferredoxin + 2-Oxoglutarate + CoA (R01197, EC 1.2.7.11, 1.2.7.3). Catalysed by 2-oxoglutarate/2-oxoacid ferredoxin oxidoreductase subunit alpha: AQ980_11055; 2-oxoglutarate/2-oxoacid ferredoxin oxidoreductase subunit beta: AQ980_11060.
Acetate => Acetyl-CoA. ATP + Acetate + CoA <=> AMP + Diphosphate + Acetyl-CoA (R00235, EC 6.2.1.1). Catalysed by acetyl-CoA synthetase: AQ980_06550, AQ980_06650, AQ980_13905.

## Modules complete in this genome
Phosphate acetyltransferase-acetate kinase pathway, acetyl-CoA => acetate (M00579)
